Fructose and mannose metabolism - Brucella abortus bv. 9 C68
KEGG pathway babu00051
Organism: Brucella abortus bv. 9 C68 (Prokaryotes > Bacteria > Alphaproteobacteria > Brucella)
Projected from a reference pathway through KEGG orthologs, so not all of it need apply to this organism.
Class: Metabolism > Carbohydrate metabolism

GDP-Man biosynthesis, Fru-6P => GDP-Man (module M01000, complete in this genome):
1. D-Fructose 6-phosphate <=> D-Mannose 6-phosphate. D-Mannose 6-phosphate <=> D-Fructose 6-phosphate (R00772, EC 5.3.1.8). Catalysed by mannose-1-phosphate guanylyltransferase / mannose-6-phosphate isomerase: DK53_2813.
2. D-Mannose 6-phosphate <=> D-Mannose 1-phosphate (R01818, EC 5.4.2.8). Catalysed by phosphomannomutase: DK53_2812, DK53_554.
3. D-Mannose 1-phosphate => GDP-mannose. GTP + D-Mannose 1-phosphate <=> Diphosphate + GDP-mannose (R00885, EC 2.7.7.13). Catalysed by mannose-1-phosphate guanylyltransferase: DK53_555; mannose-1-phosphate guanylyltransferase / mannose-6-phosphate isomerase: DK53_2813.

Further reactions:
GDP-mannose => GDP-4-dehydro-6-deoxy-D-mannose. GDP-mannose <=> GDP-4-dehydro-6-deoxy-D-mannose + H2O (R00888, EC 4.2.1.47). Catalysed by GDPmannose 4,6-dehydratase: gmd (DK53_542).
D-Fructose => D-Fructose 6-phosphate. ATP + D-Fructose <=> ADP + D-Fructose 6-phosphate (R00760, EC 2.7.1.4). Catalysed by fructokinase: DK53_128.
D-Fructose 1,6-bisphosphate => D-Fructose 6-phosphate. D-Fructose 1,6-bisphosphate + H2O <=> D-Fructose 6-phosphate + Orthophosphate (R00762, EC 3.1.3.11). Catalysed by fructose-1,6-bisphosphatase I: DK53_2364; fructose-1,6-bisphosphatase II / sedoheptulose-1,7-bisphosphatase: glpX (DK53_1252).
D-Fructose 1,6-bisphosphate <=> D-Glyceraldehyde 3-phosphate. D-Fructose 1,6-bisphosphate <=> Glycerone phosphate + D-Glyceraldehyde 3-phosphate (R01068, EC 4.1.2.13). Catalysed by fructose-bisphosphate aldolase, class II: fba (DK53_2365).
D-Glyceraldehyde 3-phosphate <=> Glycerone phosphate (R01015, EC 5.3.1.1). Catalysed by triosephosphate isomerase (TIM): tpiA (DK53_1127).
D-Fructose 1-phosphate <=> Glycerone phosphate + D-Glyceraldehyde (R02568, EC 4.1.2.13). Catalysed by fructose-bisphosphate aldolase, class II: fba.
D-Mannose => D-Mannose 6-phosphate. Protein N(pi)-phospho-L-histidine + D-Mannose <=> Protein histidine + D-Mannose 6-phosphate (R02630, EC 2.7.1.191). Catalysed by mannose PTS system EIIA component: DK53_2013.
alpha-D-Glucose <=> D-Fructose (R00878, EC 5.3.1.5). Catalysed by xylose isomerase: xylA (DK53_563).
L-Fuculose 1-phosphate => (S)-Lactaldehyde + Glycerone phosphate. L-Fuculose 1-phosphate <=> Glycerone phosphate + (S)-Lactaldehyde (R02262, EC 4.1.2.17). Catalysed by L-fuculose-phosphate aldolase: DK53_2133.
L-Fuconate => 2-Dehydro-3-deoxy-L-fuconate. L-Fuconate <=> 2-Dehydro-3-deoxy-L-fuconate + H2O (R03688, EC 4.2.1.68). Catalysed by L-fuconate dehydratase: DK53_253.
2-Dehydro-3-deoxy-L-fuconate => 2,4-Diketo-3-deoxy-L-fuconate. 2-Dehydro-3-deoxy-L-fuconate + NAD+ <=> 2,4-Diketo-3-deoxy-L-fuconate + NADH + H+ (R10690, EC 1.1.1.434). Catalysed by 2-dehydro-3-deoxy-L-fuconate 4-dehydrogenase: bdh2 (DK53_251).
D-Mannitol 1-phosphate <=> Mannitol. D-Mannitol 1-phosphate + H2O <=> Mannitol + Orthophosphate (R02167, EC 3.1.3.22). Catalysed by mannitol-1-/sugar-/sorbitol-6-phosphatase: DK53_856.

Modules complete in this genome:
GDP-Man biosynthesis, Fru-6P => GDP-Man (M01000)
